bg11-EX_photon_e:5.41-1_b_sunrise_30Context_Model (extrevaro/e-merlin): Alanine and Aspartate Metabolism
Organism: an organism or community that the file does not name
4 reactions and 5 genes.
The model file names no subsystems; reactions are grouped by the subsystem or pathway that their identifiers have in BiGG, VMH, KEGG or MetaCyc, so a group may be only a fragment of its pathway.

1. Alanine racemase, EC 5.1.1.1
   L-Alanine <-> D-Alanine  (cytosol)
   Genes: SGL_RS15085

2. L-asparaginase, EC 3.5.1.1, 3.5.1.38, 3.5.5.4
   H2O + L-Asparagine -> L-Aspartate + Ammonium  (cytosol)
   Genes: SGL_RS11775 or SGL_RS15655

3. Asparagine synthase (glutamine-hydrolysing), EC 6.3.5.4
   H2O + ATP C10H12N5O13P3 + L-Aspartate + L-Glutamine -> H+ + Diphosphate + L-Glutamate + AMP C10H12N5O7P + L-Asparagine  (cytosol)

4. Aspartate transaminase, EC 2.6.1.1
   L-Aspartate + 2-Oxoglutarate <-> L-Glutamate + Oxaloacetate  (cytosol)
   Genes: SGL_RS13785 or SGL_RS16530